Bdivergens1802A (maureencarey/paradigm): Oxidative Phosphorylation
Organism: an organism or community that the file does not name
9 reactions and 18 genes.
The model file names no subsystems; reactions are grouped by the subsystem or pathway that their identifiers have in BiGG, VMH, KEGG or MetaCyc, so a group may be only a fragment of its pathway.

reaction | equation | compartment | EC | gene rule | PMID
Thioredoxin reductase (NADPH) | H+ + NADPH + Oxidized thioredoxin -> NADP+ + Reduced thioredoxin | cytosol | 1.6.4.5, 1.8.1.9 | (Bdiv_000950-t42_1-p1 and Bdiv_009640c-t42_1-p1) or (Bdiv_000950-t42_1-p1 and Bdiv_016220-t42_1-p1) or Bdiv_001970c-t42_1-p1 or Bdiv_009640c-t42_1-p1 or Bdiv_016220-t42_1-p1 or Bdiv_021830-t42_1-p1 | -
Glycerol-3-phosphate dehydrogenase (menaquinone-8) | Glycerol 3-phosphate + Menaquinone 8 -> Dihydroxyacetone phosphate + Menaquinol 8 | cytosol | - | Bdiv_040430c-t42_1-p1 | -
Succinate dehydrogenase (irreversible) | Ubiquinone-8 + Succinate -> Fumarate + Ubiquinol-8 | cytosol | - | (Bdiv_005800c-t42_1-p1 and Bdiv_027810c-t42_1-p1) or Bdiv_005800c-t42_1-p1 or Bdiv_027810c-t42_1-p1 | -
CYO1b | 2 Ferrocytochrome c C42H53FeN8O6S2 + 0.5 O2 -> 2 Ferricytochrome c + H2O | cytosol | - | Bdiv_023240c-t42_1-p1 | -
Glycerol-3-phosphate dehydrogenase (ubiquinone-8) | Glycerol 3-phosphate + Ubiquinone-8 -> Dihydroxyacetone phosphate + Ubiquinol-8 | cytosol | - | Bdiv_040430c-t42_1-p1 | -
NADH dehydrogenase (ubiquinone-8 ) | H+ + NADH + Ubiquinone-8 -> NAD+ + Ubiquinol-8 | cytosol | - | Bdiv_020190c-t42_1-p1 | -
Calcium transport via ABC system | ATP [cytosol] + Calcium [extracellular space] + H2O [cytosol] -> ADP [cytosol] + Calcium [cytosol] + H+ [cytosol] + Phosphate [cytosol] | several | 3.6.3.8 | Bdiv_003610c-t42_1-p1 | -
Glycerol-3-phosphate dehydrogenase (demethylmenaquinone-8) | 2-Demethylmenaquinone 8 + Glycerol 3-phosphate -> 2-Demethylmenaquinol 8 + Dihydroxyacetone phosphate | cytosol | 1.1.99.5 | Bdiv_040430c-t42_1-p1 | -
ATP synthase (four protons for one ATP) | ADP [cytosol] + 4 H+ [extracellular space] + Phosphate [cytosol] -> ATP [cytosol] + H2O [cytosol] + 3 H+ [cytosol] | several | 3.6.3.14 | (Bdiv_011740-t42_1-p1 and Bdiv_027740c-t42_1-p1 and Bdiv_039150c-t42_1-p1) or (Bdiv_011740-t42_1-p1 and Bdiv_033450c-t42_1-p1 and Bdiv_037550c-t42_1-p1) or (Bdiv_011740-t42_1-p1 and Bdiv_037550c-t42_1-p1) or (Bdiv_021110-t42_1-p1 and Bdiv_027740c-t42_1-p1 and Bdiv_039150c-t42_1-p1) or (Bdiv_027340-t42_1-p1 and Bdiv_027740c-t42_1-p1 and Bdiv_039150c-t42_1-p1) or (Bdiv_027340-t42_1-p1 and Bdiv_039150c-t42_1-p1) or (Bdiv_027740c-t42_1-p1 and Bdiv_033450c-t42_1-p1 and Bdiv_039150c-t42_1-p1) or (Bdiv_027740c-t42_1-p1 and Bdiv_039150c-t42_1-p1) | -

Genes: Bdiv_000950-t42_1-p1, Bdiv_009640c-t42_1-p1, Bdiv_016220-t42_1-p1, Bdiv_001970c-t42_1-p1, Bdiv_021830-t42_1-p1, Bdiv_040430c-t42_1-p1, Bdiv_005800c-t42_1-p1, Bdiv_027810c-t42_1-p1, Bdiv_023240c-t42_1-p1, Bdiv_020190c-t42_1-p1, Bdiv_003610c-t42_1-p1, Bdiv_011740-t42_1-p1, Bdiv_027740c-t42_1-p1, Bdiv_039150c-t42_1-p1, Bdiv_033450c-t42_1-p1, Bdiv_037550c-t42_1-p1, Bdiv_021110-t42_1-p1, Bdiv_027340-t42_1-p1